Glycerophospholipid metabolism in Latilactobacillus fuchuensis DSM 14340 = JCM 11249
Subsystem of Lactobacillus fuchuensis DSM 14340 = JCM 11249 (Tjmoutinho/Lactobacillus), a genome-scale metabolic model of Latilactobacillus fuchuensis DSM 14340 = JCM 11249. It holds 9 reactions and 10 genes.
The model file names no subsystems; reactions are grouped by the subsystem or pathway that their identifiers have in BiGG, VMH, KEGG or MetaCyc, so a group may be only a fragment of its pathway.

- H2O + Glycerophosphocholine => H+ + Glycerol-3-phosphate + Choline in the cytosol. sn-Glycero-3-phosphocholine glycerophosphohydrolase (EC 3.1.4.2, 3.1.4.46), encoded by 1423747_._3_._peg_._1032 or 1423747_._3_._peg_._267 or 1423747_._3_._peg_._37.
- NADP + Glycerol-3-phosphate <=> NADPH + H+ + Glycerone-phosphate in the cytosol. sn-Glycerol-3-phosphate:NADP+ 2-oxidoreductase (EC 1.1.1.94), encoded by 1423747_._3_._peg_._468 or 1423747_._3_._peg_._468.
- NAD + Glycerol-3-phosphate <=> NADH + H+ + Glycerone-phosphate in the cytosol. sn-Glycerol-3-phosphate:NAD+ 2-oxidoreductase (EC 1.1.1.8, 1.1.1.94), encoded by 1423747_._3_._peg_._468 or 1423747_._3_._peg_._468.
- FAD + H+ + Glycerol-3-phosphate <=> Glycerone-phosphate + FADH2 in the cytosol. sn-Glycerol-3-phosphate:(acceptor) 2-oxidoreductase (EC 1.1.5.3, 1.1.99.5), encoded by 1423747_._3_._peg_._763.
- H2O + Glycerophosphoethanolamine <=> H+ + Glycerol-3-phosphate + Aminoethanol in the cytosol. sn-Glycero-3-phosphoethanolamine glycerophosphohydrolase (EC 3.1.4.2, 3.1.4.46), encoded by 1423747_._3_._peg_._1032 or 1423747_._3_._peg_._267 or 1423747_._3_._peg_._37.
- CTP + Glycerol-3-phosphate <=> PPi + CDPglycerol in the cytosol. CTP:sn-glycerol-3-phosphate cytidylyltransferase (EC 2.7.7.39), encoded by 1423747_._3_._peg_._1929.
- Aminoethanol <=> NH3 + Acetaldehyde in the cytosol. ethanolamine ammonia-lyase (acetaldehyde-forming) (EC 4.3.1.7), encoded by 1423747_._3_._peg_._1952 or 1423747_._3_._peg_._759.
- ATP + Choline <=> ADP + H+ + Phosphocholine in the cytosol. ATP:choline phosphotransferase (EC 2.7.1.32), encoded by 1423747_._3_._peg_._998.
- CTP + Phosphoethanolamine <=> PPi + CDPethanolamine in the cytosol. CTP:ethanolamine-phosphate cytidylyltransferase (EC 2.7.7.14), encoded by 1423747_._3_._peg_._1115.